AGORA 1.03 Pediococcus acidilactici DSM 20284: Folate metabolism
Organism: Pediococcus acidilactici DSM 20284
18 reactions and 10 genes.

reaction | equation | compartment | EC | gene rule | PMID
alkaline phosphatase (Dihydroneopterin) | 7,8-dihydroneopterin 3-triphosphate(4-) + 3 Water => Dihydroneopterin + 2 proton + 3 hydrogenphosphate | cytosol | 3.1.3.1 | - | -
dihydroneopterin aldolase | Dihydroneopterin => 2-Amino-4-hydroxy-6-hydroxymethyl-7,8-dihydropteridine + glycolaldehyde | cytosol | - | 862514.3.peg.396 | -
dihydropteroate synthase | 2-Amino-4-hydroxy-6-hydroxymethyl-7,8-dihydropteridine + 4-Aminobenzoate => Dihydropteroate + Water | cytosol | - | 862514.3.peg.391 | -
dihydrofolate synthase | ATP + Dihydropteroate + L-glutamate(1-) => ADP + 7,8-Dihydrofolate + proton + hydrogenphosphate | cytosol | 6.3.2.12, 6.3.2.17 | 862514.3.peg.393 or 862514.3.peg.716 | -
dihydrofolate reductase | 7,8-Dihydrofolate + Nicotinamide adenine dinucleotide phosphate <=> Folate + Nicotinamide adenine dinucleotide phosphate - reduced | cytosol | - | 862514.3.peg.481 | -
Dihydrofolate Reductase | 7,8-Dihydrofolate + proton + Nicotinamide adenine dinucleotide phosphate - reduced <=> Nicotinamide adenine dinucleotide phosphate + 5,6,7,8-Tetrahydrofolate | cytosol | 1.5.1.3 | 862514.3.peg.481 | -
TetrahydrofolateL-glutamate gamma-ligase (ADP-forming) | ATP + L-glutamate(1-) + 5,6,7,8-Tetrahydrofolate => ADP + proton + hydrogenphosphate + Tetrahydrofolyl-[Glu](2) | cytosol | 6.3.2.17 | 862514.3.peg.393 or 862514.3.peg.716 | -
Formate-Tetrahydrofolate Ligase | ATP + Formate + 5,6,7,8-Tetrahydrofolate => 10-Formyltetrahydrofolate + ADP + hydrogenphosphate | cytosol | - | 862514.3.peg.373 | -
Folylpolyglutamate Synthetase (10Fthf) | 10-Formyltetrahydrofolate + ATP + 4 L-glutamate(1-) => 10-formyltetrahydrofolate-[Glu](5) + ADP + 3 Water + proton + hydrogenphosphate | cytosol | - | 862514.3.peg.393 or 862514.3.peg.716 | -
Methenyltetrahydrofolate Cyclohydrolase | Water + 5,10-Methenyltetrahydrofolate <=> 10-Formyltetrahydrofolate + proton | cytosol | 1.5.1.15, 3.5.4.9 | 862514.3.peg.199 or 862514.3.peg.373 | -
2-amino-4-hydroxy-6-hydroxymethyldihydropteridine diphosphokinase | 2-Amino-4-hydroxy-6-hydroxymethyl-7,8-dihydropteridine + ATP => 2-Amino-4-hydroxy-6-hydroxymethyl-7,8-dihydropteridine diphosphate + AMP + proton | cytosol | - | 862514.3.peg.395 | -
dihydropteroate synthase | 2-Amino-4-hydroxy-6-hydroxymethyl-7,8-dihydropteridine diphosphate + 4-Aminobenzoate => Dihydropteroate + Diphosphate | cytosol | 2.5.1.15 | 862514.3.peg.391 | -
5-Formethyltetrahydrofolate Cyclo-Ligase | 5-formyltetrahydrofolate(2-) + ATP => ADP + 5,10-Methenyltetrahydrofolate + hydrogenphosphate | cytosol | 6.3.3.2 | 862514.3.peg.175 | -
Methylenetetrahydrofolate Dehydrogenase (NADP) | 5,10-Methylenetetrahydrofolate + Nicotinamide adenine dinucleotide phosphate <=> 5,10-Methenyltetrahydrofolate + Nicotinamide adenine dinucleotide phosphate - reduced | cytosol | 1.5.1.5 | 862514.3.peg.199 | -
GTP 7, 8-8, 9-Dihydrolase | GTP + Water => Formamidopyrimidine nucleoside triphosphate | cytosol | 3.5.4.16 | 862514.3.peg.394 | -
Formamidopyrimidine Nucleoside Triphosphate 7, 8-8, 9-Dihydrolase | Formamidopyrimidine nucleoside triphosphate + Water => 2,5-Diaminopyrimidine nucleoside triphosphate + Formate + proton | cytosol | 3.5.4.16 | 862514.3.peg.394 | -
GTP 7, 8-8, 9-Dihydrolase | 2,5-Diaminopyrimidine nucleoside triphosphate => 2,5-Diamino-6-(5-triphosphoryl-3,4-trihydroxy-2-oxopentyl)- amino-4-oxopyrimidine | cytosol | 3.5.4.16 | 862514.3.peg.394 | -
2-Amino-4-Hydroxy-6- (Erythro-1, 2, 3-Trihydroxypropyl) Dihydropteridine Triphosphate 7, 8-8, 9-Dihydrolase | 7,8-dihydroneopterin 3-triphosphate(4-) + Water => 2,5-Diamino-6-(5-triphosphoryl-3,4-trihydroxy-2-oxopentyl)- amino-4-oxopyrimidine | cytosol | 3.5.4.16 | 862514.3.peg.394 | -